One subsystem of AGORA2 Bacillus cereus AH1272, a genome-scale metabolic model of Bacillus cereus AH1272, version 2.01: 200 reactions and 94 genes (part 1 of 2).

reaction | equation | compartment | EC | gene rule | PMID
anteisoheptadecanoyl-UDP-glucosyltransferase (monoglucosyl) | 1,2-Dianteisoheptadecanoyl-sn-glycerol + UDPglucose <=> H+ + Monoglucosyl-1,2 dianteisoheptadecanoylglycerol + UDP | cytosol | - | BCERE0029_RS02205 | -
anteisoheptadecanoyl-UDP-glucosyltransferase (diglucosyl) | Monoglucosyl-1,2 dianteisoheptadecanoylglycerol + UDPglucose <=> Diglucosyl-1,2 dianteisoheptadecanoylglycerol + H+ + UDP | cytosol | - | BCERE0029_RS02205 | -
14-methyl-hexa-decanoyl-ACP[acyl-carrier-protein] transferase | 14-methyl-hexa-decanoyl-ACP + CoA <=> acyl carrier protein + fa12coa,Anteiso-C17:0 CoA Anteisoheptadecanoyl-CoA | cytosol | 2.3.1.180 | BCERE0029_RS18005 or WP_000516964.1 | -
2-methylbutanoyl-CoA[acyl-carrier-protein] transferase | 2-methylbutanoyl-CoA(4-) + acyl carrier protein <=> 2-methylbutanoyl-ACP,2-methylbutyryl-ACP + CoA | cytosol | 2.3.1.180 | BCERE0029_RS18005 or WP_000516964.1 | -
12-methyl-tetra-decanoyl-ACP[acyl-carrier-protein] transferase | 12-methyl-tetra-decanoyl-ACP + CoA <=> acyl carrier protein + fa4coa,Anteiso-C15:0 CoA Anteisopentadecanoyl-CoA | cytosol | 2.3.1.180 | BCERE0029_RS18005 or WP_000516964.1 | -
2-methylpropionyl-CoA[acyl-carrier-protein] transferase | acyl carrier protein + isobutyryl-CoA(4-) <=> 2-methylpropionyl-ACP,isobutyryl-ACP + CoA | cytosol | 2.3.1.180 | BCERE0029_RS18005 or WP_000516964.1 | -
14-methyl-pentadecanoyl-ACP[acyl-carrier-protein] transferase | 14-methyl-pentadecanoyl-ACP + CoA <=> acyl carrier protein + fa6coa,Iso-C16:0 CoA Isohexadecanoyl-CoA | cytosol | 2.3.1.180 | WP_000516964.1 or BCERE0029_RS18005 | -
15-methyl-hexa-decanoyl-ACP[acyl-carrier-protein] transferase | 15-methyl-hexa-decanoyl-ACP + CoA <=> acyl carrier protein + fa11coa, Iso-C17:0 CoA Isoheptadecanoyl-CoA | cytosol | 2.3.1.180 | BCERE0029_RS18005 or WP_000516964.1 | -
13-methyl-tetra-decanoyl-ACP[acyl-carrier-protein] transferase | 13-methyl-tetra-decanoyl-ACP + CoA <=> acyl carrier protein + fa3coa,Iso-C15:0 CoA Isopentadecanoyl-CoA | cytosol | 2.3.1.180 | BCERE0029_RS18005 or WP_000516964.1 | -
12-methyl-tridecanoyl-ACP[acyl-carrier-protein] transferase | 12-methyl-tridecanoyl-ACP + CoA <=> acyl carrier protein + fa1coa,Iso-C14:0 CoA Isotetradecanoyl-CoA | cytosol | 2.3.1.180 | BCERE0029_RS18005 or WP_000516964.1 | -
3-methylbutanoyl-CoA[acyl-carrier-protein] transferase | acyl carrier protein + Isovaleryl-CoA <=> 3-methylbutanoyl-ACP,isovaleryl-ACP + CoA | cytosol | 2.3.1.180 | WP_000516964.1 or BCERE0029_RS18005 | -
hexadecanoyl-ACP[acyl-carrier-protein] transferase | CoA + Palmitoyl-ACP (n-C16:0ACP) <=> acyl carrier protein + Palmitoyl-CoA (n-C16:0CoA) | cytosol | 2.3.1.180 | WP_000516964.1 or BCERE0029_RS18005 | -
stearyl-ACP[acyl-carrier-protein] transferase | CoA + Octadecanoyl-ACP (n-C18:0ACP) <=> acyl carrier protein + Stearoyl-CoA (n-C18:0CoA) | cytosol | 2.3.1.180 | WP_000516964.1 or BCERE0029_RS18005 | -
tetradecanoyl-ACP[acyl-carrier-protein] transferase | CoA + Myristoyl-ACP (n-C14:0ACP) <=> acyl carrier protein + Tetradecanoyl-CoA (n-C14:0CoA) | cytosol | 2.3.1.180 | WP_000516964.1 or BCERE0029_RS18005 | -
myristoyl-1-acylglycerol-3-phosphate O-acyltransferase | 1-tetradecanoyl-sn-glycerol 3-phosphate + Tetradecanoyl-CoA (n-C14:0CoA) => CoA + 1,2-ditetradecanoyl-sn-glycerol 3-phosphate | cytosol | 2.3.1.51 | WP_000277793.1 or BCERE0029_RS00970 or WP_000616567.1 or BCERE0029_RS10655 | -
CDP-diacylglycerol synthetase (n-C14:0) | CTP + H+ + 1,2-ditetradecanoyl-sn-glycerol 3-phosphate => CDP-1,2-ditetradecanoylglycerol + Diphosphate | cytosol | 2.7.7.41 | BCERE0029_RS17850 or WP_000813576.1 | -
Phosphatidylglycerol synthase (n-C14:0) | CDP-1,2-ditetradecanoylglycerol + Glycerol 3-phosphate => CMP + H+ + Phosphatidylglycerophosphate (ditetradecanoyl, n-C14:0) | cytosol | 2.7.8.5 | BCERE0029_RS17670 or WP_001052978.1 | -
phosphatidylglycerol phosphate phosphatase (n-C14:0) | H2O + Phosphatidylglycerophosphate (ditetradecanoyl, n-C14:0) => Phosphatidylglycerol (ditetradecanoyl, n-C14:0) + phosphate | cytosol | 3.1.3.27 | WP_000665100.1 or (BCERE0029_RS10945 or BCERE0029_RS06145 or BCERE0029_RS22435) | -
myristoyl-cardiolipin synthase | 2 Phosphatidylglycerol (ditetradecanoyl, n-C14:0) <=> cardiolipin (tetratetradecanoyl, n-C14:0) + Glycerol | cytosol | 2.7.8.- | BCERE0029_RS02640 or BCERE0029_RS09615 or BCERE0029_RS08340 or BCERE0029_RS05610 or BCERE0029_RS04540 or WP_000913726.1 or BCERE0029_RS25150 or BCERE0029_RS26630 | -
palmitoyl-cardiolipin synthase | 2 Phosphatidylglycerol (dihexadecanoyl, n-C16:0) <=> cardiolipin (tetrahexadecanoyl, n-C16:0) + Glycerol | cytosol | 2.7.8.- | BCERE0029_RS09615 or BCERE0029_RS02640 or WP_000913726.1 or BCERE0029_RS04540 or BCERE0029_RS26630 or BCERE0029_RS25150 or BCERE0029_RS05610 or BCERE0029_RS08340 | -
stearoyl-cardiolipin synthase | 2 Phosphatidylglycerol (dioctadecanoyl, n-C18:0) <=> cardiolipin (tetraoctadecanoyl, n-C18:0) + Glycerol | cytosol | 2.7.8.- | BCERE0029_RS02640 or BCERE0029_RS09615 or BCERE0029_RS08340 or BCERE0029_RS05610 or BCERE0029_RS26630 or BCERE0029_RS25150 or BCERE0029_RS04540 or WP_000913726.1 | -
anteisopentadecanoyl-cardiolipin synthase | 2 Phosphatidylglycerol (12-methyl-tetradecanoyl, anteiso-C15) <=> cardiolipin (12-methyl-tetradecanoyl, anteiso-C15) + Glycerol | cytosol | 2.7.8.- | BCERE0029_RS02640 or BCERE0029_RS09615 or BCERE0029_RS08340 or BCERE0029_RS04540 or WP_000913726.1 or BCERE0029_RS25150 or BCERE0029_RS26630 or BCERE0029_RS05610 | -
anteisoheptadecanoyl-cardiolipin synthase | 2 Phosphatidylglycerol (14-methyl-hexadecanoyl, anteiso-C17) <=> cardiolipin (14-methyl-hexadecanoyl, anteiso-C17) + Glycerol | cytosol | 2.7.8.- | BCERE0029_RS02640 or BCERE0029_RS09615 or BCERE0029_RS08340 or BCERE0029_RS05610 or BCERE0029_RS26630 or BCERE0029_RS25150 or BCERE0029_RS04540 or WP_000913726.1 | -
isotetradecanoyl-cardiolipin synthase | 2 Phosphatidylglycerol (12-methyltridecanoyl, iso-C14) <=> cardiolipin (12-methyl-tridecanoyl, iso-C14) + Glycerol | cytosol | 2.7.8.- | BCERE0029_RS02640 or BCERE0029_RS09615 or BCERE0029_RS08340 or BCERE0029_RS05610 or BCERE0029_RS26630 or BCERE0029_RS25150 or WP_000913726.1 or BCERE0029_RS04540 | -
isopentadecanoyl-cardiolipin synthase | 2 Phosphatidylglycerol (13-methyltetradecanoyl, iso-C15) <=> cardiolipin (13-methyl-tetradecanoyl, iso-C15) + Glycerol | cytosol | 2.7.8.- | BCERE0029_RS09615 or BCERE0029_RS02640 or BCERE0029_RS05610 or BCERE0029_RS04540 or WP_000913726.1 or BCERE0029_RS25150 or BCERE0029_RS26630 or BCERE0029_RS08340 | -
isohexadecanoyl-cardiolipin synthase | 2 Phosphatidylglycerol (14-methylpentadecanoyl, iso-C16) <=> cardiolipin (14-methyl-pentadecanoyl, iso-C16) + Glycerol | cytosol | 2.7.8.- | BCERE0029_RS02640 or BCERE0029_RS09615 or BCERE0029_RS08340 or BCERE0029_RS05610 or BCERE0029_RS04540 or WP_000913726.1 or BCERE0029_RS26630 or BCERE0029_RS25150 | -
isoheptadecanoyl-cardiolipin synthase | 2 Phosphatidylglycerol (15-methyl-hexadecanoyl, iso-C17) <=> cardiolipin (15-methyl-hexadecanoyl, iso-C17) + Glycerol | cytosol | 2.7.8.- | BCERE0029_RS09615 or BCERE0029_RS02640 or BCERE0029_RS05610 or BCERE0029_RS04540 or WP_000913726.1 or BCERE0029_RS26630 or BCERE0029_RS25150 or BCERE0029_RS08340 | -
Glycerol Kinase | ATP + Glycerol => ADP + Glycerol 3-phosphate + H+ | cytosol | 2.7.1.30 | BCERE0029_RS04820 or WP_000759982.1 | -
glycerol-3-phosphate acyltransferase (C12:0) | Dodecanoyl-ACP (n-C12:0ACP) + Glycerol 3-phosphate => 1-acyl-sn-glycerol 3-phosphate(2-) + acyl carrier protein | cytosol | 2.3.1.15 | (WP_000610839.1 or WP_000237189.1) or (BCERE0029_RS18000 and BCERE0029_RS16740) | -
1-tetradecanoyl-sn-glycerol 3-phosphate O-acyltransferase (n-C12:0) | 1-acyl-sn-glycerol 3-phosphate(2-) + Dodecanoyl-ACP (n-C12:0ACP) => acyl carrier protein + 1,2-didodecanoyl-sn-glycerol 3-phosphate | cytosol | 2.3.1.51 | WP_000616567.1 or BCERE0029_RS10655 or WP_000277793.1 or BCERE0029_RS00970 | -
CDP-diacylglycerol synthetase (n-C12:0) | CTP + H+ + 1,2-didodecanoyl-sn-glycerol 3-phosphate => CDP-1,2-didodecanoylglycerol + Diphosphate | cytosol | 2.7.7.41 | WP_000813576.1 or BCERE0029_RS17850 | -
Phosphatidylglycerol synthase (n-C12:0) | CDP-1,2-didodecanoylglycerol + Glycerol 3-phosphate => CMP + H+ + Phosphatidylglycerophosphate (didodecanoyl, n-C12:0) | cytosol | 2.7.8.5 | WP_001052978.1 or BCERE0029_RS17670 | -
phosphatidylglycerol phosphate phosphatase (n-C14:0) | H2O + Phosphatidylglycerophosphate (didodecanoyl, n-C12:0) => Phosphatidylglycerol (didodecanoyl, n-C12:0) + phosphate | cytosol | 3.1.3.27 | WP_000665100.1 or (BCERE0029_RS06145 or BCERE0029_RS22435 or BCERE0029_RS10945) | -
Phosphatidylserine syntase (n-C12:0) | CDP-1,2-didodecanoylglycerol + L-serine => CMP + H+ + phosphatidylserine (didodecanoyl, n-C12:0) | cytosol | 2.7.8.8 | WP_000481773.1 or WP_000483088.1 or WP_000285415.1 or BCERE0029_RS26300 or BCERE0029_RS07005 or BCERE0029_RS14315 or BCERE0029_RS12805 or WP_000120448.1 | -
Phosphatidylserine decarboxylase (n-C12:0) | H+ + phosphatidylserine (didodecanoyl, n-C12:0) => CO2 + phosphatidylethanolamine (didodecanoyl, n-C12:0) | cytosol | 4.1.1.65 | BCERE0029_RS20305 or WP_001254985.1 | -
Lysophospholipase L1 (2-acylglycerophosphotidate, n-C12:0) | 1-acyl-sn-glycerol 3-phosphate(2-) + H2O => laurate + Glycerol 3-phosphate + H+ | cytosol | 3.1.1.5 | BCERE0029_RS08735 or BCERE0029_RS22445 | -
glycerol-3-phosphate acyltransferase (C14:0) | Glycerol 3-phosphate + Myristoyl-ACP (n-C14:0ACP) => 1-tetradecanoyl-sn-glycerol 3-phosphate + acyl carrier protein | cytosol | 2.3.1.15 | (WP_000610839.1 or WP_000237189.1) or (BCERE0029_RS18000 and BCERE0029_RS16740) | -
1-tetradecanoyl-sn-glycerol 3-phosphate O-acyltransferase (n-C14:0) | 1-tetradecanoyl-sn-glycerol 3-phosphate + Myristoyl-ACP (n-C14:0ACP) => acyl carrier protein + 1,2-ditetradecanoyl-sn-glycerol 3-phosphate | cytosol | 2.3.1.51 | BCERE0029_RS10655 or WP_000616567.1 or WP_000277793.1 or BCERE0029_RS00970 | -
Lysophospholipase L1 (2-acylglycerophosphotidate, n-C14:0) | 1-tetradecanoyl-sn-glycerol 3-phosphate + H2O => Glycerol 3-phosphate + H+ + tetradecanoate (n-C14:0) | cytosol | 3.1.1.5 | BCERE0029_RS08735 or BCERE0029_RS22445 | -
glycerol-3-phosphate acyltransferase (C14:1) | Glycerol 3-phosphate + cis-tetradec-7-enoyl-[acyl-carrier protein] (n-C14:1) => 1-tetradec-7-enoyl-sn-glycerol 3-phosphate + acyl carrier protein | cytosol | 2.3.1.15 | (WP_000237189.1 or WP_000610839.1) or (BCERE0029_RS18000 and BCERE0029_RS16740) | -
1-tetradec-7-enoyl-sn-glycerol 3-phosphate O-acyltransferase (n-C14:1) | 1-tetradec-7-enoyl-sn-glycerol 3-phosphate + cis-tetradec-7-enoyl-[acyl-carrier protein] (n-C14:1) => acyl carrier protein + 1,2-ditetradec-7-enoyl-sn-glycerol 3-phosphate | cytosol | 2.3.1.51 | BCERE0029_RS10655 or WP_000616567.1 or WP_000277793.1 or BCERE0029_RS00970 | -
CDP-diacylglycerol synthetase (n-C14:1) | CTP + H+ + 1,2-ditetradec-7-enoyl-sn-glycerol 3-phosphate => CDP-1,2-ditetradec-7-enoylglycerol + Diphosphate | cytosol | 2.7.7.41 | WP_000813576.1 or BCERE0029_RS17850 | -
Phosphatidylglycerol synthase (n-C14:1) | CDP-1,2-ditetradec-7-enoylglycerol + Glycerol 3-phosphate => CMP + H+ + Phosphatidylglycerophosphate (ditetradec-7-enoyl, n-C14:1) | cytosol | 2.7.8.5 | WP_001052978.1 or BCERE0029_RS17670 | -
phosphatidylglycerol phosphate phosphatase (n-C14:1) | H2O + Phosphatidylglycerophosphate (ditetradec-7-enoyl, n-C14:1) => Phosphatidylglycerol (ditetradec-7-enoyl, n-C14:1) + phosphate | cytosol | 3.1.3.27 | WP_000665100.1 or (BCERE0029_RS22435 or BCERE0029_RS06145 or BCERE0029_RS10945) | -
Phosphatidylserine syntase (n-C14:1) | CDP-1,2-ditetradec-7-enoylglycerol + L-serine => CMP + H+ + phosphatidylserine (ditetradec-7-enoyl, n-C14:1) | cytosol | 2.7.8.8 | WP_000120448.1 or BCERE0029_RS12805 or WP_000285415.1 or WP_000483088.1 or BCERE0029_RS26300 or WP_000481773.1 or BCERE0029_RS14315 or BCERE0029_RS07005 | -
Phosphatidylserine decarboxylase (n-C14:1) | H+ + phosphatidylserine (ditetradec-7-enoyl, n-C14:1) => CO2 + phosphatidylethanolamine (ditetradec-7-enoyl, n-C14:1) | cytosol | 4.1.1.65 | WP_001254985.1 or BCERE0029_RS20305 | -
Lysophospholipase L1 (2-acylglycerophosphotidate, n-C14:1) | 1-tetradec-7-enoyl-sn-glycerol 3-phosphate + H2O => Glycerol 3-phosphate + H+ + tetradecenoate (n-C14:1) | cytosol | 3.1.1.5 | BCERE0029_RS22445 or BCERE0029_RS08735 | -
glycerol-3-phosphate acyltransferase (C16:0) | Glycerol 3-phosphate + Palmitoyl-ACP (n-C16:0ACP) => 1-hexadecanoyl-sn-glycerol 3-phosphate + acyl carrier protein | cytosol | 2.3.1.15 | (WP_000610839.1 or WP_000237189.1) or (BCERE0029_RS16740 and BCERE0029_RS18000) | -
palmitoyl-1-acylglycerol-3-phosphate O-acyltransferase | 1-hexadecanoyl-sn-glycerol 3-phosphate + Palmitoyl-CoA (n-C16:0CoA) => CoA + 1,2-dihexadecanoyl-sn-glycerol 3-phosphate | cytosol | 2.3.1.51 | WP_000616567.1 or BCERE0029_RS10655 or BCERE0029_RS00970 or WP_000277793.1 | -
CDP-diacylglycerol synthetase (n-C16:0) | CTP + H+ + 1,2-dihexadecanoyl-sn-glycerol 3-phosphate => CDP-1,2-dihexadecanoylglycerol + Diphosphate | cytosol | 2.7.7.41 | BCERE0029_RS17850 or WP_000813576.1 | -
Phosphatidylglycerol synthase (n-C16:0) | CDP-1,2-dihexadecanoylglycerol + Glycerol 3-phosphate => CMP + H+ + Phosphatidylglycerophosphate (dihexadecanoyl, n-C16:0) | cytosol | 2.7.8.5 | WP_001052978.1 or BCERE0029_RS17670 | -
phosphatidylglycerol phosphate phosphatase (n-C16:0) | H2O + Phosphatidylglycerophosphate (dihexadecanoyl, n-C16:0) => Phosphatidylglycerol (dihexadecanoyl, n-C16:0) + phosphate | cytosol | 3.1.3.27 | WP_000665100.1 or (BCERE0029_RS10945 or BCERE0029_RS06145 or BCERE0029_RS22435) | -
Phosphatidylserine syntase (n-C16:0) | CDP-1,2-dihexadecanoylglycerol + L-serine => CMP + H+ + phosphatidylserine (dihexadecanoyl, n-C16:0) | cytosol | 2.7.8.8 | WP_000120448.1 or BCERE0029_RS12805 or BCERE0029_RS07005 or BCERE0029_RS14315 or WP_000285415.1 or WP_000483088.1 or BCERE0029_RS26300 or WP_000481773.1 | -
Phosphatidylserine decarboxylase (n-C16:0) | H+ + phosphatidylserine (dihexadecanoyl, n-C16:0) => CO2 + phosphatidylethanolamine (dihexadecanoyl, n-C16:0) | cytosol | 4.1.1.65 | WP_001254985.1 or BCERE0029_RS20305 | -
1-hexadecanoyl-sn-glycerol 3-phosphate O-acyltransferase (n-C16:0) | 1-hexadecanoyl-sn-glycerol 3-phosphate + Palmitoyl-ACP (n-C16:0ACP) => acyl carrier protein + 1,2-dihexadecanoyl-sn-glycerol 3-phosphate | cytosol | 2.3.1.51 | BCERE0029_RS00970 or WP_000277793.1 or BCERE0029_RS10655 or WP_000616567.1 | -
Lysophospholipase L1 (2-acylglycerophosphotidate, n-C16:0) | 1-hexadecanoyl-sn-glycerol 3-phosphate + H2O => Glycerol 3-phosphate + H+ + Hexadecanoate (n-C16:0) | cytosol | 3.1.1.5 | BCERE0029_RS22445 or BCERE0029_RS08735 | -
glycerol-3-phosphate acyltransferase (C16:1) | Glycerol 3-phosphate + cis-hexadec-9-enoyl-[acyl-carrier protein] (n-C16:1) => 1-hexadec-9-enoyl-sn-glycerol 3-phosphate + acyl carrier protein | cytosol | 2.3.1.15 | (WP_000610839.1 or WP_000237189.1) or (BCERE0029_RS18000 and BCERE0029_RS16740) | -
1-hexadec-7-enoyl-sn-glycerol 3-phosphate O-acyltransferase (n-C16:1) | 1-hexadec-9-enoyl-sn-glycerol 3-phosphate + cis-hexadec-9-enoyl-[acyl-carrier protein] (n-C16:1) => acyl carrier protein + 1,2-dihexadec-9-enoyl-sn-glycerol 3-phosphate | cytosol | 2.3.1.51 | BCERE0029_RS00970 or WP_000277793.1 or BCERE0029_RS10655 or WP_000616567.1 | -
CDP-diacylglycerol synthetase (n-C16:1) | CTP + H+ + 1,2-dihexadec-9-enoyl-sn-glycerol 3-phosphate => CDP-1,2-dihexadec-9-enoylglycerol + Diphosphate | cytosol | 2.7.7.41 | WP_000813576.1 or BCERE0029_RS17850 | -
Phosphatidylglycerol synthase (n-C16:1) | CDP-1,2-dihexadec-9-enoylglycerol + Glycerol 3-phosphate => CMP + H+ + Phosphatidylglycerophosphate (dihexadec-9-enoyl, n-C16:1) | cytosol | 2.7.8.5 | BCERE0029_RS17670 or WP_001052978.1 | -
phosphatidylglycerol phosphate phosphatase (n-C16:1) | H2O + Phosphatidylglycerophosphate (dihexadec-9-enoyl, n-C16:1) => Phosphatidylglycerol (dihexadec-9-enoyl, n-C16:1) + phosphate | cytosol | 3.1.3.27 | WP_000665100.1 or (BCERE0029_RS10945 or BCERE0029_RS06145 or BCERE0029_RS22435) | -
Phosphatidylserine syntase (n-C16:1) | CDP-1,2-dihexadec-9-enoylglycerol + L-serine => CMP + H+ + phosphatidylserine (dihexadec-9-enoyl, n-C16:1) | cytosol | 2.7.8.8 | WP_000120448.1 or BCERE0029_RS12805 or WP_000483088.1 or WP_000285415.1 or BCERE0029_RS26300 or WP_000481773.1 or BCERE0029_RS14315 or BCERE0029_RS07005 | -
Phosphatidylserine decarboxylase (n-C16:1) | H+ + phosphatidylserine (dihexadec-9-enoyl, n-C16:1) => CO2 + phosphatidylethanolamine (dihexadec-9enoyl, n-C16:1) | cytosol | 4.1.1.65 | WP_001254985.1 or BCERE0029_RS20305 | -
Lysophospholipase L1 (2-acylglycerophosphotidate, n-C16:1) | 1-hexadec-9-enoyl-sn-glycerol 3-phosphate + H2O => Glycerol 3-phosphate + H+ + Hexadecenoate (n-C16:1) | cytosol | 3.1.1.5 | BCERE0029_RS08735 or BCERE0029_RS22445 | -
glycerol-3-phosphate acyltransferase (C18:0) | Glycerol 3-phosphate + Octadecanoyl-ACP (n-C18:0ACP) => 1-octadecanoyl-sn-glycerol 3-phosphate + acyl carrier protein | cytosol | 2.3.1.15 | (WP_000237189.1 or WP_000610839.1) or (BCERE0029_RS18000 and BCERE0029_RS16740) | -
stearoyl-1-acylglycerol-3-phosphate O-acyltransferase | 1-octadecanoyl-sn-glycerol 3-phosphate + Stearoyl-CoA (n-C18:0CoA) => CoA + 1,2-dioctadecanoyl-sn-glycerol 3-phosphate | cytosol | 2.3.1.51 | WP_000616567.1 or BCERE0029_RS10655 or BCERE0029_RS00970 or WP_000277793.1 | -
CDP-diacylglycerol synthetase (n-C18:0) | CTP + H+ + 1,2-dioctadecanoyl-sn-glycerol 3-phosphate => CDP-1,2-dioctadecanoylglycerol + Diphosphate | cytosol | 2.7.7.41 | WP_000813576.1 or BCERE0029_RS17850 | -
Phosphatidylglycerol synthase (n-C18:0) | CDP-1,2-dioctadecanoylglycerol + Glycerol 3-phosphate => CMP + H+ + Phosphatidylglycerophosphate (dioctadecanoyl, n-C18:0) | cytosol | 2.7.8.5 | BCERE0029_RS17670 or WP_001052978.1 | -
phosphatidylglycerol phosphate phosphatase (n-C18:0) | H2O + Phosphatidylglycerophosphate (dioctadecanoyl, n-C18:0) => Phosphatidylglycerol (dioctadecanoyl, n-C18:0) + phosphate | cytosol | 3.1.3.27 | WP_000665100.1 or (BCERE0029_RS06145 or BCERE0029_RS22435 or BCERE0029_RS10945) | -
Phosphatidylserine syntase (n-C18:0) | CDP-1,2-dioctadecanoylglycerol + L-serine => CMP + H+ + phosphatidylserine (dioctadecanoyl, n-C18:0) | cytosol | 2.7.8.8 | BCERE0029_RS12805 or WP_000120448.1 or BCERE0029_RS14315 or BCERE0029_RS07005 or WP_000483088.1 or WP_000285415.1 or BCERE0029_RS26300 or WP_000481773.1 | -
Phosphatidylserine decarboxylase (n-C18:0) | H+ + phosphatidylserine (dioctadecanoyl, n-C18:0) => CO2 + phosphatidylethanolamine (dioctadecanoyl, n-C18:0) | cytosol | 4.1.1.65 | WP_001254985.1 or BCERE0029_RS20305 | -
1-octadecanoyl-sn-glycerol 3-phosphate O-acyltransferase (n-C18:0) | 1-octadecanoyl-sn-glycerol 3-phosphate + Octadecanoyl-ACP (n-C18:0ACP) => acyl carrier protein + 1,2-dioctadecanoyl-sn-glycerol 3-phosphate | cytosol | 2.3.1.51 | BCERE0029_RS00970 or WP_000277793.1 or WP_000616567.1 or BCERE0029_RS10655 | -
Lysophospholipase L1 (2-acylglycerophosphotidate, n-C18:0) | 1-octadecanoyl-sn-glycerol 3-phosphate + H2O => Glycerol 3-phosphate + H+ + octadecanoate (n-C18:0) | cytosol | 3.1.1.5 | BCERE0029_RS08735 or BCERE0029_RS22445 | -
glycerol-3-phosphate acyltransferase (C18:1) | Glycerol 3-phosphate + cis-octadec-11-enoyl-[acyl-carrier protein] (n-C18:1) => 1-octadec-11-enoyl-sn-glycerol 3-phosphate + acyl carrier protein | cytosol | 2.3.1.15 | (WP_000237189.1 or WP_000610839.1) or (BCERE0029_RS18000 and BCERE0029_RS16740) | -
1-octadec-7-enoyl-sn-glycerol 3-phosphate O-acyltransferase (n-C18:1) | 1-octadec-11-enoyl-sn-glycerol 3-phosphate + cis-octadec-11-enoyl-[acyl-carrier protein] (n-C18:1) => acyl carrier protein + 1,2-dioctadec-11-enoyl-sn-glycerol 3-phosphate | cytosol | 2.3.1.51 | BCERE0029_RS10655 or WP_000616567.1 or WP_000277793.1 or BCERE0029_RS00970 | -
CDP-diacylglycerol synthetase (n-C18:1) | CTP + H+ + 1,2-dioctadec-11-enoyl-sn-glycerol 3-phosphate => CDP-1,2-dioctadec-11-enoylglycerol + Diphosphate | cytosol | 2.7.7.41 | BCERE0029_RS17850 or WP_000813576.1 | -
Phosphatidylglycerol synthase (n-C18:1) | CDP-1,2-dioctadec-11-enoylglycerol + Glycerol 3-phosphate => CMP + H+ + Phosphatidylglycerophosphate (dioctadec-11-enoyl, n-C18:1) | cytosol | 2.7.8.5 | WP_001052978.1 or BCERE0029_RS17670 | -
phosphatidylglycerol phosphate phosphatase (n-C18:1) | H2O + Phosphatidylglycerophosphate (dioctadec-11-enoyl, n-C18:1) => Phosphatidylglycerol (dioctadec-11-enoyl, n-C18:1) + phosphate | cytosol | 3.1.3.27 | WP_000665100.1 or (BCERE0029_RS22435 or BCERE0029_RS06145 or BCERE0029_RS10945) | -
Phosphatidylserine syntase (n-C18:1) | CDP-1,2-dioctadec-11-enoylglycerol + L-serine => CMP + H+ + phosphatidylserine (dioctadec-11-enoyl, n-C18:1) | cytosol | 2.7.8.8 | BCERE0029_RS07005 or BCERE0029_RS14315 or WP_000481773.1 or WP_000483088.1 or WP_000285415.1 or BCERE0029_RS26300 or BCERE0029_RS12805 or WP_000120448.1 | -
Phosphatidylserine decarboxylase (n-C18:1) | H+ + phosphatidylserine (dioctadec-11-enoyl, n-C18:1) => CO2 + phosphatidylethanolamine (dioctadec-11-enoyl, n-C18:1) | cytosol | 4.1.1.65 | BCERE0029_RS20305 or WP_001254985.1 | -
Lysophospholipase L1 (2-acylglycerophosphotidate, n-C18:1) | 1-octadec-11-enoyl-sn-glycerol 3-phosphate + H2O => Glycerol 3-phosphate + H+ + octadecenoate (n-C18:1) | cytosol | 3.1.1.5 | BCERE0029_RS08735 or BCERE0029_RS22445 | -
anteisopentadecanoyl-glycerol-3-phosphate O-acyltransferase | fa4coa,Anteiso-C15:0 CoA Anteisopentadecanoyl-CoA + Glycerol 3-phosphate + H+ => 1-anteisopentadecanoyl-sn-glycerol 3-phosphate (12-methyl-tetradecanoyl, anteiso-C15) + CoA | cytosol | 2.3.1.15 | (WP_000237189.1 or WP_000610839.1) or (BCERE0029_RS18000 and BCERE0029_RS16740) | -
anteisopentadecanoyl-1-acylglycerol-3-phosphate O-acyltransferase | 1-anteisopentadecanoyl-sn-glycerol 3-phosphate (12-methyl-tetradecanoyl, anteiso-C15) + fa4coa,Anteiso-C15:0 CoA Anteisopentadecanoyl-CoA => CoA + H+ + 1,2-dianteisopentadecanoyl-sn-glycerol 3-phosphate (12-methyl-tetradecanoyl, anteiso-C15) | cytosol | 2.3.1.51 | BCERE0029_RS10655 or WP_000616567.1 or WP_000277793.1 or BCERE0029_RS00970 | -
anteisopentadecanoyl-phosphatidate cytidylyltransferase | CTP + H+ + 1,2-dianteisopentadecanoyl-sn-glycerol 3-phosphate (12-methyl-tetradecanoyl, anteiso-C15) => CDP-1,2-dianteisopentadecanoylglycerol (12-methyl-tetradecanoyl, anteiso-C15) + Diphosphate | cytosol | 2.7.7.41 | WP_000813576.1 or BCERE0029_RS17850 | -
anteisopentadecanoyl-CDPdiacylglycerolsn-glycerol-3-phosphate 3-phosphatidyltransferase | CDP-1,2-dianteisopentadecanoylglycerol (12-methyl-tetradecanoyl, anteiso-C15) + Glycerol 3-phosphate => CMP + H+ + Phosphatidylglycerophosphate (12-methyl-tetradecanoyl, anteiso-C15) | cytosol | 2.7.8.5 | WP_001052978.1 or BCERE0029_RS17670 | -
anteisopentadecanoyl-Phosphatidylglycerophosphate phosphohydrolase | H2O + Phosphatidylglycerophosphate (12-methyl-tetradecanoyl, anteiso-C15) => Phosphatidylglycerol (12-methyl-tetradecanoyl, anteiso-C15) + phosphate | cytosol | 3.1.3.27 | WP_000665100.1 or (BCERE0029_RS10945 or BCERE0029_RS22435 or BCERE0029_RS06145) | -
anteisopentadecanoyl-CDPdiacylglycerol-serine O-phosphatidyltransferase | CDP-1,2-dianteisopentadecanoylglycerol (12-methyl-tetradecanoyl, anteiso-C15) + L-serine => CMP + H+ + Phosphatidylserine (12-methyl-tetradecanoyl, anteiso-C15) | cytosol | 2.7.8.8 | BCERE0029_RS14315 or BCERE0029_RS07005 or BCERE0029_RS26300 or WP_000483088.1 or WP_000285415.1 or WP_000481773.1 or BCERE0029_RS12805 or WP_000120448.1 | -
anteisopentadecanoyl-phosphatidylserine decarboxylase | H+ + Phosphatidylserine (12-methyl-tetradecanoyl, anteiso-C15) => CO2 + Phosphatidylethanolamine (12-methyl-tetradecanoyl, anteiso-C15) | cytosol | 4.1.1.65 | BCERE0029_RS20305 or WP_001254985.1 | -
anteisoheptadecanoyl-glycerol-3-phosphate O-acyltransferase | fa12coa,Anteiso-C17:0 CoA Anteisoheptadecanoyl-CoA + Glycerol 3-phosphate => 1-anteisoheptadecanoyl-sn-glycerol 3-phosphate (14-methyl-hexadecanoyl, anteiso-C17) + CoA | cytosol | 2.3.1.15 | (WP_000610839.1 or WP_000237189.1) or (BCERE0029_RS18000 and BCERE0029_RS16740) | -
anteisoheptadecanoyl-1-acylglycerol-3-phosphate O-acyltransferase | 1-anteisoheptadecanoyl-sn-glycerol 3-phosphate (14-methyl-hexadecanoyl, anteiso-C17) + fa12coa,Anteiso-C17:0 CoA Anteisoheptadecanoyl-CoA => CoA + 1,2-dianteisoheptadecanoyl-sn-glycerol 3-phosphate (14-methyl-hexadecanoyl, anteiso-C17) | cytosol | 2.3.1.51 | WP_000616567.1 or BCERE0029_RS10655 or BCERE0029_RS00970 or WP_000277793.1 | -
anteisoheptadecanoyl-phosphatidate cytidylyltransferase | CTP + H+ + 1,2-dianteisoheptadecanoyl-sn-glycerol 3-phosphate (14-methyl-hexadecanoyl, anteiso-C17) => CDP-1,2-dianteisoheptadecanoylglycerol (14-methyl-hexadecanoyl, anteiso-C17) + Diphosphate | cytosol | 2.7.7.41 | BCERE0029_RS17850 or WP_000813576.1 | -
anteisoheptadecanoyl-CDPdiacylglycerolsn-glycerol-3-phosphate 3-phosphatidyltransferase | CDP-1,2-dianteisoheptadecanoylglycerol (14-methyl-hexadecanoyl, anteiso-C17) + Glycerol 3-phosphate => CMP + H+ + Phosphatidylglycerophosphate (14-methyl-hexadecanoyl, anteiso-C17) | cytosol | 2.7.8.5 | WP_001052978.1 or BCERE0029_RS17670 | -
anteisoheptadecanoyl-Phosphatidylglycerophosphate phosphohydrolase | H2O + Phosphatidylglycerophosphate (14-methyl-hexadecanoyl, anteiso-C17) => Phosphatidylglycerol (14-methyl-hexadecanoyl, anteiso-C17) + phosphate | cytosol | 3.1.3.27 | WP_000665100.1 or (BCERE0029_RS06145 or BCERE0029_RS22435 or BCERE0029_RS10945) | -
anteisoheptadecanoyl-CDPdiacylglycerol-serine O-phosphatidyltransferase | CDP-1,2-dianteisoheptadecanoylglycerol (14-methyl-hexadecanoyl, anteiso-C17) + L-serine => CMP + H+ + Phosphatidylserine (14-methyl-hexadecanoyl, anteiso-C17) | cytosol | 2.7.8.8 | WP_000120448.1 or BCERE0029_RS12805 or WP_000483088.1 or WP_000285415.1 or BCERE0029_RS26300 or WP_000481773.1 or BCERE0029_RS07005 or BCERE0029_RS14315 | -
anteisoheptadecanoyl-phosphatidylserine decarboxylase | H+ + Phosphatidylserine (14-methyl-hexadecanoyl, anteiso-C17) => CO2 + Phosphatidylethanolamine (14-methyl-hexadecanoyl, anteiso-C17) | cytosol | 4.1.1.65 | WP_001254985.1 or BCERE0029_RS20305 | -
isotetradecanoyl-glycerol-3-phosphate O-acyltransferase | Glycerol 3-phosphate + H+ + fa1coa,Iso-C14:0 CoA Isotetradecanoyl-CoA => 1-isotetradecanoyl-sn-glycerol 3-phosphate (12-methyl-tridecanoyl, iso-C14) + CoA | cytosol | 2.3.1.15 | (WP_000237189.1 or WP_000610839.1) or (BCERE0029_RS16740 and BCERE0029_RS18000) | -
isotetradecanoyl-1-acylglycerol-3-phosphate O-acyltransferase | 1-isotetradecanoyl-sn-glycerol 3-phosphate (12-methyl-tridecanoyl, iso-C14) + fa1coa,Iso-C14:0 CoA Isotetradecanoyl-CoA => CoA + H+ + 1,2-diisotetradecanoyl-sn-glycerol 3-phosphate (12-methyl-tridecanoyl, iso-C14) | cytosol | 2.3.1.51 | BCERE0029_RS10655 or WP_000616567.1 or WP_000277793.1 or BCERE0029_RS00970 | -

Subsystem: Glycerophospholipid metabolism